# Metabolic pathways - Acinetobacter suaedae (part 3 of 4)
KEGG pathway asue01100
Organism: Acinetobacter suaedae (Prokaryotes > Bacteria > other Gammaproteobacteria > Acinetobacter)
Genes are placed on KEGG's reference pathway by orthology. The organism may not use every step.
Only part of this genome's gene assignments is listed here.

[Ubiquinone biosynthesis, prokaryotes, chorismate (+ polyprenyl-PP) => ubiquinol (module M00117, partly present)]
8. 5-Methoxy-2-methyl-3-(all-trans-polyprenyl)benzene-1,4-diol <=> 3-Demethylubiquinol. 5-Methoxy-2-methyl-3-(all-trans-polyprenyl)benzene-1,4-diol + Reduced acceptor + Oxygen <=> 3-Demethylubiquinol + Acceptor + H2O (R12067, EC 1.14.99.60). Catalysed by 3-demethoxyubiquinol 3-hydroxylase: coq7 (F2A31_09210).
9. 3-Demethylubiquinol <=> Ubiquinol. S-Adenosyl-L-methionine + 3-Demethylubiquinol <=> S-Adenosyl-L-homocysteine + Ubiquinol (R12657, EC 2.1.1.64). Catalysed by 2-polyprenyl-6-hydroxyphenyl methylase / 3-demethylubiquinone-9 3-methyltransferase: ubiG.

[Pyridoxal phosphate biosynthesis, erythrose-4P => pyridoxal-P (module M00124, partly present)]
1. D-Erythrose 4-phosphate <=> 4-Phospho-D-erythronate. Reaction R01825.
2. 4-Phospho-D-erythronate <=> 2-Oxo-3-hydroxy-4-phosphobutanoate. Reaction R04210.
3. 2-Oxo-3-hydroxy-4-phosphobutanoate <=> O-Phospho-4-hydroxy-L-threonine. O-Phospho-4-hydroxy-L-threonine + 2-Oxoglutarate <=> 2-Oxo-3-hydroxy-4-phosphobutanoate + L-Glutamate (R05085, EC 2.6.1.52). Catalysed by phosphoserine aminotransferase: serC.
4. O-Phospho-4-hydroxy-L-threonine <=> 2-Amino-3-oxo-4-phosphonooxybutyrate. O-Phospho-4-hydroxy-L-threonine + NAD+ <=> 2-Amino-3-oxo-4-phosphonooxybutyrate + NADH + H+ (R05681, EC 1.1.1.262). Catalysed by 4-hydroxythreonine-4-phosphate dehydrogenase: pdxA (F2A31_02615).
5. 2-Amino-3-oxo-4-phosphonooxybutyrate <=> 3-Amino-2-oxopropyl phosphate. 2-Amino-3-oxo-4-phosphonooxybutyrate <=> 3-Amino-2-oxopropyl phosphate + CO2 (R07406, EC 1.1.1.262). Catalysed by 4-hydroxythreonine-4-phosphate dehydrogenase: pdxA.
6. 3-Amino-2-oxopropyl phosphate <=> Pyridoxine phosphate. 3-Amino-2-oxopropyl phosphate + 1-Deoxy-D-xylulose 5-phosphate <=> Pyridoxine phosphate + Orthophosphate + 2 H2O (R05838, EC 2.6.99.2). Catalysed by pyridoxine 5-phosphate synthase: pdxJ (F2A31_05015).
7. Pyridoxine phosphate <=> Pyridoxal phosphate. Pyridoxine phosphate + Oxygen <=> Hydrogen peroxide + Pyridoxal phosphate (R00278, EC 1.4.3.5). Catalysed by pyridoxamine 5'-phosphate oxidase: pdxH (F2A31_00750).

[Ornithine-ammonia cycle (module M00978, partly present)]
1. Ammonia <=> L-Glutamine. ATP + L-Glutamate + Ammonia <=> ADP + Orthophosphate + L-Glutamine (R00253, EC 6.3.1.2). Catalysed by glutamine synthetase: glnA (F2A31_09985).
2. L-Glutamine <=> Carbamoyl phosphate. 2 ATP + L-Glutamine + HCO3- + H2O <=> 2 ADP + Orthophosphate + L-Glutamate + Carbamoyl phosphate (R00575, EC 6.3.5.5). Catalysed by carbamoyl-phosphate synthase large subunit: carB (F2A31_04160); carbamoyl-phosphate synthase small subunit: carA (F2A31_04165).
3. Carbamoyl phosphate <=> L-Citrulline. Reaction R01398 (argF), as in step 1 of module M00844.
4. L-Citrulline <=> N-(L-Arginino)succinate. Reaction R01954 (argG), as in step 2 of module M00844.
5. N-(L-Arginino)succinate <=> L-Arginine. Reaction R01086 (argH), as in step 3 of module M00844.
6. L-Arginine <=> CO2 + Ammonia. Reaction R13308.

[Purine degradation, xanthine => urea (module M00546, partly present)]
1. Xanthine <=> Urate. Reaction R02103 or R02107.
2. Urate <=> 5-Hydroxyisourate. Urate + NADH + H+ + Oxygen <=> 5-Hydroxyisourate + NAD+ + H2O (R09514, EC 1.14.13.113). Catalysed by FAD-dependent urate hydroxylase: hpxO (F2A31_06125).
3. 5-Hydroxyisourate <=> 5-Hydroxy-2-oxo-4-ureido-2,5-dihydro-1H-imidazole-5-carboxylate. 5-Hydroxyisourate + H2O <=> 5-Hydroxy-2-oxo-4-ureido-2,5-dihydro-1H-imidazole-5-carboxylate (R06601, EC 3.5.2.17). Catalysed by 5-hydroxyisourate hydrolase: uraH (F2A31_06110), uraH (F2A31_10595).
4. 5-Hydroxy-2-oxo-4-ureido-2,5-dihydro-1H-imidazole-5-carboxylate <=> (S)-Allantoin. Reaction R06604.
5. (S)-Allantoin <=> Allantoate. (S)-Allantoin + H2O <=> Allantoate (R02425, EC 3.5.2.5). Catalysed by allantoinase: puuE (F2A31_06170).
6. Allantoate <=> Urea. Allantoate + H2O <=> (S)-Ureidoglycolate + Urea (R02422, EC 3.5.3.4). Catalysed by allantoicase: alc (F2A31_06135).

[Adenine ribonucleotide degradation, AMP => Urate (module M00958, partly present)]
1. AMP <=> IMP. Reaction R00181.
2. IMP <=> Inosine. IMP + H2O <=> Inosine + Orthophosphate (R01126, EC 3.1.3.5). Catalysed by 5'/3'-nucleotidase: surE (F2A31_05695).
3. From the substrate of step 1: AMP <=> Adenosine. AMP + H2O <=> Adenosine + Orthophosphate (R00183, EC 3.1.3.5). Catalysed by 5'/3'-nucleotidase: surE.
4. Adenosine <=> Inosine. Adenosine + H2O <=> Inosine + Ammonia (R01560, EC 3.5.4.4). Catalysed by purine-nucleoside/S-methyl-5'-thioadenosine phosphorylase / adenosine deaminase: pgeF (F2A31_11515).
5. Inosine <=> Hypoxanthine. Inosine + Orthophosphate <=> Hypoxanthine + alpha-D-Ribose 1-phosphate (R01863, EC 2.4.2.1). Catalysed by purine-nucleoside/S-methyl-5'-thioadenosine phosphorylase / adenosine deaminase: pgeF.
6. Hypoxanthine <=> Xanthine. Reaction R01768 or R01769.
7. Xanthine <=> Urate. Reaction R02103 or R02107.

[Threonine biosynthesis, aspartate => homoserine => threonine (module M00018, partly present)]
1. L-Aspartate <=> 4-Phospho-L-aspartate. Reaction R00480.
2. 4-Phospho-L-aspartate <=> L-Aspartate 4-semialdehyde. Reaction R02291 (asd), as in step 2 of module M00016.
3. L-Aspartate 4-semialdehyde <=> L-Homoserine. Reaction R01773 or R01775.
4. L-Homoserine <=> O-Phospho-L-homoserine. ATP + L-Homoserine <=> ADP + O-Phospho-L-homoserine (R01771, EC 2.7.1.39). Catalysed by phosphoserine / homoserine phosphotransferase: thrH.
5. O-Phospho-L-homoserine <=> L-Threonine. O-Phospho-L-homoserine + H2O <=> L-Threonine + Orthophosphate (R01466, EC 4.2.3.1). Catalysed by threonine synthase: F2A31_14435.

[Isoleucine biosynthesis, pyruvate => 2-oxobutanoate (module M00535, partly present)]
1. Pyruvate <=> (R)-2-Methylmalate. Reaction R07399.
2. (R)-2-Methylmalate <=> 2-Methylmaleate. (R)-2-Methylmalate <=> 2-Methylmaleate + H2O (R03896, EC 4.2.1.35). Catalysed by 3-isopropylmalate/(R)-2-methylmalate dehydratase large subunit: leuC; 3-isopropylmalate/(R)-2-methylmalate dehydratase small subunit: leuD.
3. 2-Methylmaleate <=> D-erythro-3-Methylmalate. 2-Methylmaleate + H2O <=> D-erythro-3-Methylmalate (R03898, EC 4.2.1.35). Catalysed by 3-isopropylmalate/(R)-2-methylmalate dehydratase large subunit: leuC; 3-isopropylmalate/(R)-2-methylmalate dehydratase small subunit: leuD.
4. D-erythro-3-Methylmalate <=> 2-Oxobutanoate. 2-Oxobutanoate + CO2 + NADH + H+ <=> D-erythro-3-Methylmalate + NAD+ (R00994, EC 1.1.1.85). Catalysed by 3-isopropylmalate dehydrogenase: leuB.

[Assimilatory nitrate reduction, nitrate => ammonia (module M00531, partly present)]
1. Nitrate <=> Nitrite. Nitrite + Acceptor + H2O <=> Nitrate + Reduced acceptor (R00798, EC 1.7.99.-). Catalysed by assimilatory nitrate reductase catalytic subunit: F2A31_08615.
2. Nitrite <=> Ammonia. Ammonia + 3 NAD+ + 2 H2O <=> Nitrite + 3 NADH + 3 H+ (R00787, EC 1.7.1.15, 1.7.1.4). Catalysed by nitrite reductase (NADH) large subunit: nirB (F2A31_08625); nitrite reductase [NAD(P)H] large subunit: nirD (F2A31_08620). Alternatively: Ammonia + 3 NADP+ + 2 H2O <=> Nitrite + 3 NADPH + 3 H+ (R00789, EC 1.7.1.4). Catalysed by nitrite reductase [NAD(P)H] large subunit: nirD.

[Guanine ribonucleotide degradation, GMP => Urate (module M00959, partly present)]
1. GMP <=> Guanosine. GMP + H2O <=> Guanosine + Orthophosphate (R01227, EC 3.1.3.5). Catalysed by 5'/3'-nucleotidase: surE.
2. Guanosine <=> Guanine. Guanosine + Orthophosphate <=> Guanine + alpha-D-Ribose 1-phosphate (R02147, EC 2.4.2.1). Catalysed by purine-nucleoside/S-methyl-5'-thioadenosine phosphorylase / adenosine deaminase: pgeF.
3. Guanine <=> Xanthine. Guanine + H2O <=> Xanthine + Ammonia (R01676, EC 3.5.4.3). Catalysed by guanine deaminase: guaD (F2A31_15710).
4. Xanthine <=> Urate. Reaction R02103 or R02107.

[UDP-GalNAcA biosynthesis, UDP-GlcNAc => UDP-GalNAcA (module M01036, partly present)]
1. UDP-N-acetyl-alpha-D-glucosamine <=> UDP-N-acetyl-2-amino-2-deoxy-D-glucuronate. UDP-N-acetyl-alpha-D-glucosamine + 2 NAD+ + H2O <=> UDP-N-acetyl-2-amino-2-deoxy-D-glucuronate + 2 NADH + 2 H+ (R00421, EC 1.1.1.136). Catalysed by UDP-N-acetyl-D-glucosamine/UDP-N-acetyl-D-galactosamine dehydrogenase: tviB (F2A31_15340).
2. UDP-N-acetyl-2-amino-2-deoxy-D-glucuronate <=> UDP-N-acetyl-D-galactosaminuronic acid. Reaction R08706.
3. From the substrate of step 1: UDP-N-acetyl-alpha-D-glucosamine <=> UDP-N-acetyl-D-galactosamine. Reaction R00418.
4. UDP-N-acetyl-D-galactosamine <=> UDP-N-acetyl-D-galactosaminuronic acid. UDP-N-acetyl-D-galactosamine + 2 NAD+ + H2O <=> UDP-N-acetyl-D-galactosaminuronic acid + 2 NADH + 2 H+ (R06894, EC 1.1.1.-). Catalysed by UDP-N-acetyl-D-glucosamine/UDP-N-acetyl-D-galactosamine dehydrogenase: tviB.

[Further reactions]
  (25R)-3alpha,7alpha,12alpha-Trihydroxy-5beta-cholestan-26-oyl-CoA <=> (25S)-3alpha,7alpha,12alpha-Trihydroxy-5beta-cholestan-26-oyl-CoA (R08734, EC 5.1.99.4). Catalysed by alpha-methylacyl-CoA racemase: F2A31_03175.
  (25R)-3alpha,7alpha-Dihydroxy-5beta-cholestanoyl-CoA <=> (25S)-3alpha,7alpha-Dihydroxy-5beta-cholestanoyl-CoA (R08739, EC 5.1.99.4). Catalysed by alpha-methylacyl-CoA racemase: F2A31_03175.
  Acetyl-CoA <=> Malonyl-CoA. ATP + Acetyl-CoA + HCO3- <=> ADP + Orthophosphate + Malonyl-CoA (R00742, EC 6.4.1.2). Catalysed by acetyl-CoA carboxylase, biotin carboxylase subunit: accC (F2A31_08655); acetyl-CoA carboxylase biotin carboxyl carrier protein: accB (F2A31_08650); acetyl-CoA/propionyl-CoA/long-chain acyl-CoA carboxylase, biotin carboxylase, biotin carboxyl carrier protein: F2A31_06370.
  3-Hydroxypropionyl-CoA <=> Propenoyl-CoA. 3-Hydroxypropionyl-CoA <=> Propenoyl-CoA + H2O (R03045, EC 4.2.1.17). Catalysed by enoyl-CoA hydratase: F2A31_07800, F2A31_15070; 3-hydroxyacyl-CoA dehydrogenase / enoyl-CoA hydratase / 3-hydroxybutyryl-CoA epimerase: F2A31_03155; 3-hydroxyacyl-CoA dehydrogenase / enoyl-CoA hydratase / 3-hydroxybutyryl-CoA epimerase / enoyl-CoA isomerase: fadB.
  Propanoyl-CoA <=> (S)-Methylmalonyl-CoA. ATP + Propanoyl-CoA + HCO3- <=> ADP + Orthophosphate + (S)-Methylmalonyl-CoA (R01859, EC 6.4.1.3). Catalysed by acetyl-CoA/propionyl-CoA/long-chain acyl-CoA carboxylase, biotin carboxylase, biotin carboxyl carrier protein: F2A31_06370.
  Malonyl-CoA + Acyl-carrier protein <=> Malonyl-[acyl-carrier protein]. Malonyl-CoA + Acyl-carrier protein <=> CoA + Malonyl-[acyl-carrier protein] (R01626, EC 2.3.1.39). Catalysed by [acyl-carrier-protein] S-malonyltransferase: fabD (F2A31_11645).
  Pyruvate <=> Phosphoenolpyruvate. ATP + Pyruvate + H2O <=> AMP + Phosphoenolpyruvate + Orthophosphate (R00199, EC 2.7.9.2). Catalysed by pyruvate, water dikinase: ppsA (F2A31_09595).
  2-Oxoglutarate <=> L-Glutamate. L-Glutamate + NADP+ + H2O <=> 2-Oxoglutarate + Ammonia + NADPH + H+ (R00248, EC 1.4.1.13). Catalysed by glutamate synthase (NADPH) large chain: gltB (F2A31_01350); glutamate synthase (NADPH) small chain: F2A31_01355.
  3-Phospho-D-glyceroyl phosphate <=> D-Glyceraldehyde 3-phosphate. D-Glyceraldehyde 3-phosphate + Orthophosphate + NAD+ <=> 3-Phospho-D-glyceroyl phosphate + NADH + H+ (R01061, EC 1.2.1.12). Catalysed by glyceraldehyde 3-phosphate dehydrogenase (phosphorylating): F2A31_09715.
  D-Glyceraldehyde 3-phosphate + Glycerone phosphate <=> D-Fructose 1,6-bisphosphate. D-Fructose 1,6-bisphosphate <=> Glycerone phosphate + D-Glyceraldehyde 3-phosphate (R01068, EC 4.1.2.13). Catalysed by fructose-bisphosphate aldolase, class II: F2A31_07060.
  D-Erythrose 4-phosphate + Glycerone phosphate <=> Sedoheptulose 1,7-bisphosphate. Sedoheptulose 1,7-bisphosphate <=> Glycerone phosphate + D-Erythrose 4-phosphate (R01829, EC 4.1.2.13). Catalysed by fructose-bisphosphate aldolase, class II: F2A31_07060.
  5'-Methylthioadenosine <=> S-Methyl-5-thio-D-ribose 1-phosphate. 5'-Methylthioadenosine + Orthophosphate <=> Adenine + S-Methyl-5-thio-D-ribose 1-phosphate (R01402, EC 2.4.2.28). Catalysed by purine-nucleoside/S-methyl-5'-thioadenosine phosphorylase / adenosine deaminase: pgeF.
  Glycine <=> Ammonia. Glycine + Tetrahydrofolate + NAD+ <=> 5,10-Methylenetetrahydrofolate + Ammonia + CO2 + NADH + H+ (R01221, EC 1.4.1.27). Catalysed by dihydrolipoyl dehydrogenase: lpdA; glycine cleavage system H protein: gcvH (F2A31_08790).
  GTP <=> 2,5-Diamino-6-(5-phospho-D-ribosylamino)pyrimidin-4(3H)-one. GTP + 4 H2O <=> Formate + 2,5-Diamino-6-(5-phospho-D-ribosylamino)pyrimidin-4(3H)-one + 2 Orthophosphate (R00425, EC 3.5.4.25). Catalysed by GTP cyclohydrolase II: ribA (F2A31_01780); 3,4-dihydroxy 2-butanone 4-phosphate synthase / GTP cyclohydrolase II: ribB (F2A31_00360).
  2,5-Diamino-6-(5-phospho-D-ribosylamino)pyrimidin-4(3H)-one <=> 5-Amino-6-(5'-phosphoribosylamino)uracil. 2,5-Diamino-6-(5-phospho-D-ribosylamino)pyrimidin-4(3H)-one + H2O <=> 5-Amino-6-(5'-phosphoribosylamino)uracil + Ammonia (R03459, EC 3.5.4.26). Catalysed by diaminohydroxyphosphoribosylaminopyrimidine deaminase / 5-amino-6-(5-phosphoribosylamino)uracil reductase: ribD (F2A31_14510).
  5-Amino-6-(5'-phosphoribosylamino)uracil <=> 5-Amino-6-(5'-phospho-D-ribitylamino)uracil. 5-Amino-6-(5'-phospho-D-ribitylamino)uracil + NADP+ <=> 5-Amino-6-(5'-phosphoribosylamino)uracil + NADPH + H+ (R03458, EC 1.1.1.193). Catalysed by diaminohydroxyphosphoribosylaminopyrimidine deaminase / 5-amino-6-(5-phosphoribosylamino)uracil reductase: ribD.
  D-Ribulose 5-phosphate <=> L-3,4-Dihydroxybutan-2-one 4-phosphate. D-Ribulose 5-phosphate <=> L-3,4-Dihydroxybutan-2-one 4-phosphate + Formate (R07281, EC 4.1.99.12). Catalysed by 3,4-dihydroxy 2-butanone 4-phosphate synthase: ribB (F2A31_11610); 3,4-dihydroxy 2-butanone 4-phosphate synthase / GTP cyclohydrolase II: ribB.
  5-Amino-6-(1-D-ribitylamino)uracil + L-3,4-Dihydroxybutan-2-one 4-phosphate <=> 6,7-Dimethyl-8-(D-ribityl)lumazine. 5-Amino-6-(1-D-ribitylamino)uracil + L-3,4-Dihydroxybutan-2-one 4-phosphate <=> 6,7-Dimethyl-8-(D-ribityl)lumazine + 2 H2O + Orthophosphate (R04457, EC 2.5.1.78). Catalysed by 6,7-dimethyl-8-ribityllumazine synthase: ribE (F2A31_00355).
  Aminoimidazole ribotide <=> 4-Amino-2-methyl-5-(phosphooxymethyl)pyrimidine. Aminoimidazole ribotide + S-Adenosyl-L-methionine <=> 4-Amino-2-methyl-5-(phosphooxymethyl)pyrimidine + 5'-Deoxyadenosine + L-Methionine + Formate + CO (R03472, EC 4.1.99.17). Catalysed by phosphomethylpyrimidine synthase: thiC (F2A31_14370).
  Thiamin monophosphate <=> Thiamin diphosphate. ATP + Thiamin monophosphate <=> ADP + Thiamin diphosphate (R00617, EC 2.7.4.16). Catalysed by thiamine-monophosphate kinase: thiL (F2A31_00345).
  Demethylmenaquinol <=> Menaquinol. Demethylmenaquinol + S-Adenosyl-L-methionine <=> Menaquinol + S-Adenosyl-L-homocysteine (R09736, EC 2.1.1.163). Catalysed by demethylmenaquinone methyltransferase / 2-methoxy-6-polyprenyl-1,4-benzoquinol methylase: ubiE.
  L-Homocysteine <=> L-Methionine. 5-Methyltetrahydrofolate + L-Homocysteine <=> Tetrahydrofolate + L-Methionine (R00946, EC 2.1.1.13). Catalysed by 5-methyltetrahydrofolate--homocysteine methyltransferase: metH (F2A31_04525).
  Adenosyl cobinamide <=> Adenosyl cobinamide phosphate. Adenosyl cobinamide + ATP <=> Adenosyl cobinamide phosphate + ADP (R05221, EC 2.7.1.156). Catalysed by adenosylcobinamide kinase / adenosylcobinamide-phosphate guanylyltransferase: cobU (F2A31_08300).
  Adenosyl cobinamide <=> Adenosyl cobinamide phosphate. Adenosyl cobinamide + GTP <=> Adenosyl cobinamide phosphate + GDP (R06558, EC 2.7.1.156). Catalysed by adenosylcobinamide kinase / adenosylcobinamide-phosphate guanylyltransferase: cobU.
  Adenosyl cobinamide phosphate <=> Adenosine-GDP-cobinamide. Adenosyl cobinamide phosphate + GTP <=> Adenosine-GDP-cobinamide + Diphosphate (R05222, EC 2.7.7.62). Catalysed by adenosylcobinamide kinase / adenosylcobinamide-phosphate guanylyltransferase: cobU.
  Dimethylbenzimidazole <=> N1-(5-Phospho-alpha-D-ribosyl)-5,6-dimethylbenzimidazole. Nicotinate D-ribonucleotide + Dimethylbenzimidazole <=> Nicotinate + N1-(5-Phospho-alpha-D-ribosyl)-5,6-dimethylbenzimidazole + H+ (R04148, EC 2.4.2.21). Catalysed by nicotinate-nucleotide--dimethylbenzimidazole phosphoribosyltransferase: cobT (F2A31_08295).
  5-Carboxy-2-pentenoyl-CoA <=> (3S)-3-Hydroxyadipyl-CoA. 5-Carboxy-2-pentenoyl-CoA + H2O <=> (3S)-3-Hydroxyadipyl-CoA (R06942, EC 4.2.1.17). Catalysed by enoyl-CoA hydratase: F2A31_07800, F2A31_15070; 3-hydroxyacyl-CoA dehydrogenase / enoyl-CoA hydratase / 3-hydroxybutyryl-CoA epimerase: F2A31_03155; 3-hydroxyacyl-CoA dehydrogenase / enoyl-CoA hydratase / 3-hydroxybutyryl-CoA epimerase / enoyl-CoA isomerase: fadB.
  (3S)-3-Hydroxyadipyl-CoA <=> 3-Oxoadipyl-CoA. (3S)-3-Hydroxyadipyl-CoA + NAD+ <=> 3-Oxoadipyl-CoA + NADH + H+ (R06941, EC 1.1.1.35). Catalysed by 3-hydroxyacyl-CoA dehydrogenase / enoyl-CoA hydratase / 3-hydroxybutyryl-CoA epimerase: F2A31_03155; 3-hydroxyacyl-CoA dehydrogenase / enoyl-CoA hydratase / 3-hydroxybutyryl-CoA epimerase / enoyl-CoA isomerase: fadB.
  Glycine <=> Iminoglycine. Glycine + Oxygen <=> Iminoglycine + Hydrogen peroxide (R07463, EC 1.4.3.19). Catalysed by glycine oxidase: thiO (F2A31_11235).
  3-Methylbutanoyl-CoA <=> 3-Methylcrotonyl-CoA. 3-Methylbutanoyl-CoA + FAD <=> 3-Methylcrotonyl-CoA + FADH2 (R04095, EC 1.3.8.7). Catalysed by acyl-CoA dehydrogenase: F2A31_02485.
  Oxaloacetate <=> L-Aspartate. L-Aspartate + 2-Oxoglutarate <=> Oxaloacetate + L-Glutamate (R00355, EC 2.6.1.1). Catalysed by aspartate aminotransferase: F2A31_05045.
  Pyruvate <=> L-Alanine. L-Alanine + 2-Oxoglutarate <=> Pyruvate + L-Glutamate (R00258, EC 2.6.1.2). Catalysed by alanine-synthesizing transaminase: F2A31_06845.
  Anthraniloyl-CoA <=> 2-Methylquinolin-4-ol. Anthraniloyl-CoA + 2 Malonyl-CoA <=> 2-Methylquinolin-4-ol + 3 CO2 + 3 CoA (R12049, EC 2.3.1.-). Catalysed by acyl carrier protein: F2A31_02700.
  3-Methyl-2-oxobutanoic acid <=> 2-Dehydropantoate. 5,10-Methylenetetrahydrofolate + 3-Methyl-2-oxobutanoic acid + H2O <=> Tetrahydrofolate + 2-Dehydropantoate (R01226, EC 2.1.2.11). Catalysed by 3-methyl-2-oxobutanoate hydroxymethyltransferase: panB (F2A31_12690).
  Acetate <=> Acetyl-CoA. ATP + Acetate + CoA <=> AMP + Diphosphate + Acetyl-CoA (R00235, EC 6.2.1.1). Catalysed by acetyl-CoA synthetase: acs (F2A31_00800).
  D-Glucose 1-phosphate <=> UDP-glucose. UTP + D-Glucose 1-phosphate <=> Diphosphate + UDP-glucose (R00289, EC 2.7.7.9). Catalysed by UTP--glucose-1-phosphate uridylyltransferase: galU (F2A31_15250).
  10-Formyltetrahydrofolate <=> 5,10-Methenyltetrahydrofolate. 5,10-Methenyltetrahydrofolate + H2O <=> 10-Formyltetrahydrofolate + H+ (R01655, EC 3.5.4.9). Catalysed by methylenetetrahydrofolate dehydrogenase (NADP+) / methenyltetrahydrofolate cyclohydrolase: folD (F2A31_10835).
  5,10-Methenyltetrahydrofolate <=> 5,10-Methylenetetrahydrofolate. 5,10-Methylenetetrahydrofolate + NADP+ <=> 5,10-Methenyltetrahydrofolate + NADPH (R01220, EC 1.5.1.5). Catalysed by methylenetetrahydrofolate dehydrogenase (NADP+) / methenyltetrahydrofolate cyclohydrolase: folD.
  5,10-Methylenetetrahydrofolate <=> 5-Methyltetrahydrofolate. 5-Methyltetrahydrofolate + NAD+ <=> 5,10-Methylenetetrahydrofolate + NADH + H+ (R07168, EC 1.5.1.54). Catalysed by methylenetetrahydrofolate reductase (NADH): metF (F2A31_09870).
  Thiamin monophosphate <=> Thiamine. Thiamin monophosphate + H2O <=> Thiamine + Orthophosphate (R02135, EC 3.1.3.1, 3.1.3.100). Catalysed by alkaline phosphatase: phoA; ribosome biogenesis GTPase / thiamine phosphate phosphatase: rsgA (F2A31_13020).
  N-Carbamoyl-L-aspartate <=> (S)-Dihydroorotate. (S)-Dihydroorotate + H2O <=> N-Carbamoyl-L-aspartate (R01993, EC 3.5.2.3). Catalysed by dihydroorotase: F2A31_06000.
  Orotate + 5-Phospho-alpha-D-ribose 1-diphosphate <=> Orotidine 5'-phosphate. Orotidine 5'-phosphate + Diphosphate <=> Orotate + 5-Phospho-alpha-D-ribose 1-diphosphate (R01870, EC 2.4.2.10). Catalysed by orotate phosphoribosyltransferase: pyrE (F2A31_00600).
  Orotidine 5'-phosphate <=> UMP. Orotidine 5'-phosphate <=> UMP + CO2 (R00965, EC 4.1.1.23). Catalysed by orotidine-5'-phosphate decarboxylase: pyrF (F2A31_07215).
  Urocanate <=> 4-Imidazolone-5-propanoate. 4-Imidazolone-5-propanoate <=> Urocanate + H2O (R02914, EC 4.2.1.49). Catalysed by urocanate hydratase: hutU (F2A31_06190).
  N-Formimino-L-glutamate <=> L-Glutamate. N-Formimino-L-glutamate + H2O <=> L-Glutamate + Formamide (R02285, EC 3.5.3.8). Catalysed by formiminoglutamase: hutG (F2A31_06205).
  L-Threonine <=> 2-Oxobutanoate. L-Threonine <=> 2-Oxobutanoate + Ammonia (R00996, EC 4.3.1.19). Catalysed by threonine dehydratase: ilvA (F2A31_07415).
  Very-long-chain acyl-CoA <=> Very-long-chain alpha-carboxyacyl-CoA. ATP + Very-long-chain acyl-CoA + HCO3- <=> ADP + Orthophosphate + Very-long-chain alpha-carboxyacyl-CoA (R13256, EC 6.4.1.-). Catalysed by acetyl-CoA/propionyl-CoA/long-chain acyl-CoA carboxylase, biotin carboxylase, biotin carboxyl carrier protein: F2A31_06370.
  L-2,4-Diaminobutanoate <=> N(gamma)-Acetyldiaminobutyrate. L-2,4-Diaminobutanoate + Acetyl-CoA <=> N(gamma)-Acetyldiaminobutyrate + CoA (R06978, EC 2.3.1.178). Catalysed by L-2,4-diaminobutyric acid acetyltransferase: ectA (F2A31_12830).
  L-Tyrosine <=> 3-(4-Hydroxyphenyl)pyruvate. L-Tyrosine + 2-Oxoglutarate <=> 3-(4-Hydroxyphenyl)pyruvate + L-Glutamate (R00734, EC 2.6.1.1). Catalysed by aspartate aminotransferase: F2A31_05045.
  4-Maleylacetoacetate <=> 4-Fumarylacetoacetate (R03181, EC 5.2.1.2). Catalysed by maleylacetoacetate isomerase: maiA (F2A31_12175).
  4-Fumarylacetoacetate <=> Acetoacetate + Fumarate. Acetoacetate + Fumarate <=> 4-Fumarylacetoacetate + H2O (R01364, EC 3.7.1.2). Catalysed by fumarylacetoacetase: fahA (F2A31_12170).
  L-Aspartate <=> Iminoaspartate. L-Aspartate + Oxygen <=> Iminoaspartate + Hydrogen peroxide (R00481, EC 1.4.3.16). Catalysed by L-aspartate oxidase: nadB (F2A31_04965).
  Iminoaspartate <=> Quinolinate. Quinolinate + 2 H2O + Orthophosphate <=> Iminoaspartate + Glycerone phosphate (R04292, EC 2.5.1.72). Catalysed by quinolinate synthase: nadA (F2A31_12290).
  GTP <=> (8S)-3',8-Cyclo-7,8-dihydroguanosine 5'-triphosphate. GTP + S-Adenosyl-L-methionine + Reduced acceptor <=> (8S)-3',8-Cyclo-7,8-dihydroguanosine 5'-triphosphate + 5'-Deoxyadenosine + L-Methionine + Acceptor (R09394, EC 4.1.99.22). Catalysed by GTP 3',8-cyclase: moaA (F2A31_08595).
  L-Serine <=> Pyruvate. L-Serine <=> Pyruvate + Ammonia (R00220, EC 4.3.1.19). Catalysed by threonine dehydratase: ilvA.
  8-Amino-7-(carboxyamino)nonanoate <=> Dethiobiotin. 8-Amino-7-(carboxyamino)nonanoate + ATP <=> Dethiobiotin + ADP + Orthophosphate (R12934, EC 6.3.3.3). Catalysed by dethiobiotin synthetase: bioD.
  UDP-2-acetamido-2-deoxy-alpha-D-ribo-hex-3-uluronate <=> UDP-2-acetamido-3-amino-2,3-dideoxy-alpha-D-glucuronate. UDP-2-acetamido-2-deoxy-alpha-D-ribo-hex-3-uluronate + L-Glutamate <=> UDP-2-acetamido-3-amino-2,3-dideoxy-alpha-D-glucuronate + 2-Oxoglutarate (R10141, EC 2.6.1.98). Catalysed by UDP-2-acetamido-2-deoxy-ribo-hexuluronate aminotransferase: F2A31_15325.
  N6-(1,2-Dicarboxyethyl)-AMP <=> AMP. N6-(1,2-Dicarboxyethyl)-AMP <=> Fumarate + AMP (R01083, EC 4.3.2.2). Catalysed by adenylosuccinate lyase: purB.
  IMP <=> Xanthosine 5'-phosphate. IMP + NAD+ + H2O <=> Xanthosine 5'-phosphate + NADH + H+ (R01130, EC 1.1.1.205). Catalysed by IMP dehydrogenase: guaB (F2A31_00740).
  UMP <=> UDP. ATP + UMP <=> ADP + UDP (R00158, EC 2.7.4.22). Catalysed by uridylate kinase: pyrH (F2A31_08475).
  Sulfate <=> Adenylyl sulfate. ATP + Sulfate <=> Diphosphate + Adenylyl sulfate (R00529, EC 2.7.7.4). Catalysed by sulfate adenylyltransferase subunit 1: cysN (F2A31_05180); sulfate adenylyltransferase subunit 2: cysD (F2A31_05175).
  Dihydrolipoylprotein <=> Lipoylprotein. Dihydrolipoylprotein + NAD+ <=> Lipoylprotein + NADH + H+ (R03815, EC 1.8.1.4). Catalysed by dihydrolipoyl dehydrogenase: lpdA.
  2-Oxo-2,3-dihydrofuran-5-acetate <=> 3-Oxoadipate. 2-Oxo-2,3-dihydrofuran-5-acetate + H2O <=> 3-Oxoadipate (R02991, EC 3.1.1.24). Catalysed by 3-oxoadipate enol-lactonase: pcaD (F2A31_06060).
  sn-Glycerol 3-phosphate <=> 1-Acyl-sn-glycerol 3-phosphate. sn-Glycerol 3-phosphate + Acyl-CoA <=> 1-Acyl-sn-glycerol 3-phosphate + CoA (R00851, EC 2.3.1.15). Catalysed by glycerol-3-phosphate O-acyltransferase: plsB (F2A31_01875).
  5-(2-Hydroxyethyl)-4-methylthiazole <=> 4-Methyl-5-(2-phosphooxyethyl)thiazole. ATP + 5-(2-Hydroxyethyl)-4-methylthiazole <=> ADP + 4-Methyl-5-(2-phosphooxyethyl)thiazole (R04448, EC 2.7.1.50). Catalysed by hydroxyethylthiazole kinase: thiM (F2A31_06440).
  4-Aminobutanoate <=> Succinate semialdehyde. 4-Aminobutanoate + 2-Oxoglutarate <=> Succinate semialdehyde + L-Glutamate (R01648, EC 2.6.1.19). Catalysed by 4-aminobutyrate aminotransferase: gabT (F2A31_00900).
  L-Arogenate <=> L-Phenylalanine. L-Arogenate <=> L-Phenylalanine + H2O + CO2 (R00691, EC 4.2.1.51). Catalysed by chorismate mutase / prephenate dehydratase: pheA.
  gamma-L-Glutamyl-L-cysteine <=> Glutathione. ATP + gamma-L-Glutamyl-L-cysteine + Glycine <=> ADP + Orthophosphate + Glutathione (R00497, EC 6.3.2.3). Catalysed by glutathione synthase: gshB (F2A31_00650).
  Hexadecanoic acid <=> Palmitoyl-CoA. ATP + Hexadecanoic acid + CoA <=> AMP + Palmitoyl-CoA + Diphosphate (R01280, EC 6.2.1.3). Catalysed by long-chain-fatty-acid---CoA ligase: F2A31_09860, F2A31_11185, F2A31_14640.
  Ubiquinone + NADH + H+ => Ubiquinol + NAD+. Ubiquinone + NADH + H+ + 4 H+ <=> Ubiquinol + NAD+ + 4 H+ (R11945, EC 7.1.1.2). Catalysed by NADH-quinone oxidoreductase subunit E: nuoE (F2A31_12070); NADH-quinone oxidoreductase subunit F: nuoF (F2A31_12065); NADH-quinone oxidoreductase subunit G: nuoG (F2A31_12060); NADH-quinone oxidoreductase subunit H: nuoH (F2A31_12055); NADH-quinone oxidoreductase subunit I: nuoI (F2A31_12050); NADH-quinone oxidoreductase subunit J: nuoJ (F2A31_12045); NADH-quinone oxidoreductase subunit K: nuoK (F2A31_12040); NADH-quinone oxidoreductase subunit L: nuoL (F2A31_12035); NADH-quinone oxidoreductase subunit M: nuoM (F2A31_12030); NADH-quinone oxidoreductase subunit N: nuoN (F2A31_12025).
  D-Ribose 5-phosphate <=> 5-Phospho-alpha-D-ribose 1-diphosphate. ATP + D-Ribose 5-phosphate <=> AMP + 5-Phospho-alpha-D-ribose 1-diphosphate (R01049, EC 2.7.6.1). Catalysed by ribose-phosphate pyrophosphokinase: F2A31_11575.
  2-Oxoadipate <=> Glutaryl-CoA. 2-Oxoadipate + CoA + NAD+ <=> Glutaryl-CoA + CO2 + NADH + H+ (R01933, EC 1.2.1.-). Catalysed by dihydrolipoyl dehydrogenase: lpdA; 2-oxoglutarate dehydrogenase E2 component (dihydrolipoamide succinyltransferase): odhB.
  Malonyl-[acyl-carrier protein] + Hexadecanoyl-[acp] <=> 3-Oxostearoyl-[acp]. Hexadecanoyl-[acp] + Malonyl-[acyl-carrier protein] <=> 3-Oxostearoyl-[acp] + Acyl-carrier protein + CO2 (R07762, EC 2.3.1.41). Catalysed by 3-oxoacyl-[acyl-carrier-protein] synthase I: F2A31_11455.
  (3R)-3-Hydroxyoctadecanoyl-[acyl-carrier protein] <=> (2E)-Octadecenoyl-[acp]. (3R)-3-Hydroxyoctadecanoyl-[acyl-carrier protein] <=> (2E)-Octadecenoyl-[acp] + H2O (R07764, EC 2.3.1.-, 4.2.1.-). Catalysed by 3-hydroxyacyl-[acyl-carrier-protein] dehydratase: fabZ.
  Pantetheine 4'-phosphate <=> Dephospho-CoA. Dephospho-CoA + H2O <=> Pantetheine 4'-phosphate + AMP (R03036, EC 3.6.1.9). Catalysed by nucleoside triphosphate diphosphatase: mazG (F2A31_12710).
  (S)-3-Hydroxybutanoyl-CoA <=> (R)-3-Hydroxybutanoyl-CoA (R03276, EC 5.1.2.3). Catalysed by 3-hydroxyacyl-CoA dehydrogenase / enoyl-CoA hydratase / 3-hydroxybutyryl-CoA epimerase: F2A31_03155; 3-hydroxyacyl-CoA dehydrogenase / enoyl-CoA hydratase / 3-hydroxybutyryl-CoA epimerase / enoyl-CoA isomerase: fadB.
  3-Oxopropanoate <=> beta-Alanine. beta-Alanine + 2-Oxoglutarate <=> 3-Oxopropanoate + L-Glutamate (R00908, EC 2.6.1.19). Catalysed by 4-aminobutyrate aminotransferase: gabT.
  Propanoyl-CoA <=> Propanoyl phosphate. Propanoyl-CoA + Orthophosphate <=> Propanoyl phosphate + CoA (R00921, EC 2.3.1.8). Catalysed by phosphate acetyltransferase: F2A31_02365.
  L-Glutamate <=> L-Glutamine. L-Glutamine + H2O <=> L-Glutamate + Ammonia (R00256, EC 6.3.5.5). Catalysed by carbamoyl-phosphate synthase large subunit: carB; carbamoyl-phosphate synthase small subunit: carA.
  L-Glutamate <=> D-Glutamate (R00260, EC 5.1.1.3). Catalysed by glutamate racemase: murI (F2A31_13730).
  2-Oxoglutarate <=> L-Glutamate. 2 L-Glutamate + NADP+ <=> L-Glutamine + 2-Oxoglutarate + NADPH + H+ (R00114, EC 1.4.1.13). Catalysed by glutamate synthase (NADPH) large chain: gltB; glutamate synthase (NADPH) small chain: F2A31_01355.
  L-Glutamate <=> (S)-1-Pyrroline-5-carboxylate. (S)-1-Pyrroline-5-carboxylate + NAD+ + 2 H2O <=> L-Glutamate + NADH + H+ (R00707, EC 1.2.1.88). Catalysed by RHH-type transcriptional regulator, proline utilization regulon repressor / proline dehydrogenase / delta 1-pyrroline-5-carboxylate dehydrogenase: putA.
  (4R)-4-Hydroxy-2-oxoglutarate <=> L-erythro-4-Hydroxyglutamate. L-erythro-4-Hydroxyglutamate + 2-Oxoglutarate <=> (4R)-4-Hydroxy-2-oxoglutarate + L-Glutamate (R05052, EC 2.6.1.1). Catalysed by aspartate aminotransferase: F2A31_05045.
  L-erythro-4-Hydroxyglutamate <=> L-1-Pyrroline-3-hydroxy-5-carboxylate. L-1-Pyrroline-3-hydroxy-5-carboxylate + NAD+ + 2 H2O <=> L-erythro-4-Hydroxyglutamate + NADH + H+ (R04444, EC 1.2.1.88). Catalysed by RHH-type transcriptional regulator, proline utilization regulon repressor / proline dehydrogenase / delta 1-pyrroline-5-carboxylate dehydrogenase: putA.
  L-erythro-4-Hydroxyglutamate <=> L-1-Pyrroline-3-hydroxy-5-carboxylate. L-1-Pyrroline-3-hydroxy-5-carboxylate + NADP+ + 2 H2O <=> L-erythro-4-Hydroxyglutamate + NADPH + H+ (R04445, EC 1.2.1.88). Catalysed by RHH-type transcriptional regulator, proline utilization regulon repressor / proline dehydrogenase / delta 1-pyrroline-5-carboxylate dehydrogenase: putA.
  L-erythro-4-Hydroxyglutamate <=> L-4-Hydroxyglutamate semialdehyde. L-erythro-4-Hydroxyglutamate + NADH + H+ <=> L-4-Hydroxyglutamate semialdehyde + NAD+ + H2O (R05051, EC 1.2.1.88). Catalysed by RHH-type transcriptional regulator, proline utilization regulon repressor / proline dehydrogenase / delta 1-pyrroline-5-carboxylate dehydrogenase: putA.
